Path2Models BMID000000142396: Cyanoamino acid metabolism
Organism: Mycobacterium tuberculosis UT205
10 reactions and 8 genes.
The model assigns no subsystems; reactions are grouped by the KEGG pathway of their KEGG reaction, so a group may be only a fragment of its pathway. Arrows are two-way because the pipeline did not curate directions.

reaction | equation | compartment | EC | gene rule | PMID
MNXR2619_i: 5,10-Methylenetetrahydrofolate:glycine hydroxymethyltransferase | (6R)-5,10-methylenetetrahydrofolate + H2O + glycine ⇌ L-serine + (6S)-5,6,7,8-tetrahydrofolate | intracellular | 2.1.2.1 | UDA_0070c or UDA_1093 or UDA_2211c | -
MNXR41383_i: (5-Glutamyl)-peptide:amino-acid 5-glutamyltransferase | H2O + gamma-Glutamyl-beta-cyanoalanine ⇌ H(+) + 3-cyano-L-alaninate + L-glutamate | intracellular | 2.3.2.2 | UDA_0773c or UDA_2394 | -
MNXR59575_i: gamma-Glutamyl-beta-aminopropiononitrile amidohydrolase | H2O + gamma-glutamyl-beta-aminopropiononitrile ⇌ β-aminopropionitrile + L-glutamate | intracellular | 2.3.2.2 | UDA_0773c or UDA_2394 | -
MNXR22682_i: RXN-5341.c | H2O + linamarin ⇌ beta-D-glucose + 2-hydroxy-2-methylpropanenitrile | intracellular | 3.2.1.21 | UDA_0186 | -
MNXR23958_i: RXN-9674.c | beta-D-glucose + (2R)-2-hydroxy-2-methylbutanenitrile ⇌ lotaustralin + H2O | intracellular | 3.2.1.21 | UDA_0186 | -
MNXR12066_i: RXN-9588.c | H2O + dhurrin ⇌ beta-D-glucose + (S)-4-hydroxymandelonitrile | intracellular | 3.2.1.-, 3.2.1.21 | UDA_0186 | -
MNXR8496_i: amygdalin beta-glucosidase | H2O + (R)-amygdalin ⇌ (R)-prunasin + D-glucopyranose | intracellular | 3.2.1.117, 3.2.1.21 | UDA_0186 | -
MNXR8497_i: (R)-Prunasin beta-D-glucohydrolase | H2O + (R)-prunasin ⇌ mandelonitrile + D-glucopyranose | intracellular | 3.2.1.118, 3.2.1.21 | UDA_0186 | -
MNXR842_i: L-Asparagine amidohydrolase | NH4(+) + L-aspartate(1-) ⇌ L-asparagine zwitterion + H2O | intracellular | 3.5.1.1, 3.5.1.38, 3.5.5.4 | UDA_1538c or UDA_2201 | -
MNXR844_i: L-aspartate:ammonia ligase (AMP-forming) | H(+) + diphosphate(3-) + AMP + L-asparagine zwitterion ⇌ NH4(+) + ATP + L-aspartate(1-) | intracellular | 6.3.1.1, 6.3.5.4 | UDA_1538c or UDA_2201 | -